Cardiolipin Biosynthesis CL(14:0/16:0/14:0/22:5(4Z,7Z,10Z,13Z,16Z)) (SMP0199672, PW201365)

Organism: Homo sapiens
Category: Metabolite Pathway / Metabolic

Reactions among these elements:
1. Dihydroxyacetone phosphate + NADH => Glycerol 3-phosphate + NAD; catalyst: Glycerol-3-phosphate dehydrogenase [NAD(+)], cytoplasmic (GPD1)
2. CDP-DG(14:0/16:0) + Glycerol 3-phosphate => PGP(14:0/16:0) + Cytidine monophosphate; catalyst: CDP-diacylglycerol--glycerol-3-phosphate 3-phosphatidyltransferase, mitochondrial
3. Tetradecanoyl-CoA  + Glycerol 3-phosphate => Coenzyme A + LysoPA(14:0/0:0); catalyst: Glycerol-3-phosphate acyltransferase (GPAM), glycerol-3-phosphate acyltransferase

Proteins:
Glycerol-3-phosphate dehydrogenase [NAD(+)], cytoplasmic (GPD1, P21695); 1-Acyl-sn-glycerol-3-phosphate acyltransferase epsilon (AGPAT5, Q9NUQ2); Phosphatidate cytidylyltransferase 2 (CDS2, O95674); CDP-diacylglycerol--glycerol-3-phosphate 3-phosphatidyltransferase, mitochondrial (PGS1, Q32NB8); Phosphatidylglycerophosphatase and protein-tyrosine phosphatase 1 (PTPMT1, Q8WUK0); Cardiolipin synthase (CRLS1, Q9UJA2); Glycerol-3-phosphate acyltransferase

Genes in the diagram:
GPAM

Metabolites:
CDP-DG(14:0/16:0); Coenzyme A; Cytidine monophosphate; Cytidine triphosphate; Dihydroxyacetone phosphate; Glycerol 3-phosphate; Hydrogen Ion; LysoPA(14:0/0:0); NAD; NADH; PA(14:0/16:0); PG(16:0/16:0); PGP(14:0/16:0); Phosphate; Pyrophosphate; Tetradecanoyl-CoA ; Water

Summary:
Cardiolipin (CL) is an important component of the inner mitochondrial membrane where it constitutes about 20% of the total lipid composition. It is essential for the optimal function of numerous enzymes that are involved in mitochondrial energy metabolism (Wikipedia). Cardiolipin biosynthesis occurs mainly in the mitochondria, but there also exists an alternative synthesis route for CDP-diacylglycerol that takes place in the endoplasmic reticulum. This second route may supplement this pathway. All membrane-localized enzymes are coloured dark green in the image. First, dihydroxyacetone phosphate (or glycerone phosphate) from glycolysis is used by the cytosolic enzyme glycerol-3-phosphate dehydrogenase [NAD(+)] to synthesize sn-glycerol 3-phosphate. Second, the mitochondrial outer membrane enzyme glycerol-3-phosphate acyltransferase esterifies an acyl-group to the sn-1 position of sn-glycerol 3-phosphate to form 1-acyl-sn-glycerol 3-phosphate (lysophosphatidic acid or LPA). Third, the enzyme 1-acyl-sn-glycerol-3-phosphate acyltransferase converts LPA into phosphatidic acid (PA or 1,2-diacyl-sn-glycerol 3-phosphate) by esterifying an acyl-group to the sn-2 position of the glycerol backbone. PA is then transferred to the inner mitochondrial membrane to continue cardiolipin synthesis. Fourth, magnesium-dependent phosphatidate cytidylyltransferase catalyzes the conversion of PA into CDP-diacylglycerol. Fifth, CDP-diacylglycerol--glycerol-3-phosphate 3-phosphatidyltransferase synthesizes phosphatidylglycerophosphate (PGP). Sixth, phosphatidylglycerophosphatase and protein-tyrosine phosphatase dephosphorylates PGP to form phosphatidylglycerol (PG). Last, cardiolipin synthase catalyzes the synthesis of cardiolipin by transferring a phosphatidyl group from a second CDP-diacylglycerol to PG. It requires a divalent metal cation cofactor.

References:
PMID 16678169, PMID 21173190, PMID 22409430, PMID 16460752, PMID 24549054, PMID 7772607, PMID 14702039, PMID 17974005